One subsystem of AGORA2 Bacillus cereus BAG1X1 1, a genome-scale metabolic model of Bacillus cereus BAG1X1 1, version 2.01: 13 reactions and 27 genes.

reaction | equation | compartment | EC | gene rule | PMID
S-Alkyl-L-cysteine S-oxide alkyl-sulfenate-lyase | S-Alkyl-L-cysteine S-oxide <-> 2-aminoacrylic acid + Alkyl sulfenate | cytosol | - | ICC_RS06360 or ICC_RS32545 or WP_001201921.1 or WP_016080280.1 or ICC_RS03215 | -
Adenosine phosphosulfate reductase (Menaquinol) | Menaquinol 8 + Phosphoadenosine phosphosulfate -> 2 H+ + Menaquinone 8 + adenosine 3,5-bismonophosphate(4-) + Sulfite | cytosol | 1.8.4.8 | 1053170.3.4198_12.peg | -
AMP,sulfite:glutathione-disulfide oxidoreductase | AMP + Oxidized glutathione + 2 H+ + Sulfite -> 5-adenylyl sulfate(2-) + 2 Reduced glutathione | cytosol | - | WP_016082964.1 | -
Thiosulfate thiol sulfurtransferase | 2 Reduced glutathione + thiosulfate(2-) <-> Oxidized glutathione + Hydrogen sulfide + Sulfite | cytosol | - | ICC_RS05505 or ICC_RS05680 or WP_001020767.1 or WP_016080188.1 | -
Sulfite reductase (ferredoxin) | 3 Oxidized ferredoxin + 3 H2O + Hydrogen sulfide <-> 3 Reduced ferredoxin + 2 H+ + Sulfite | cytosol | 1.8.7.1 | ICC_RS20360 | -
sulfite reductase (NADPH2) | 5 H+ + 3 NADPH + Sulfite -> 3 H2O + Hydrogen sulfide + 3 NADP+ | cytosol | 1.8.1.2 | 1053170.3.794_15.peg | -
thiol-containing-reductant:hydroperoxide oxidoreductase | 2 Aryl thiol + Hydroperoxide <-> H2O + alcohol + Oxidized thiol-containing reductant (R-S-S-R) | cytosol | - | WP_000924420.1 or WP_000633711.1 | -
2-mercaptoethanesulfonate,acetoacetate:NADP+ oxidoreductase | Acetoacetate + Coenzyme M + NADP+ <-> CO2 + NADPH + 2-(2-Oxopropylthio)ethanesulfonate | cytosol | - | WP_001288078.1 | -
S-Methyl-3-phospho-1-thio-D-glycerate phosphohydrolase | H2O + S-Methyl-3-phospho-1-thio-D-glycerate <-> H+ + S-Methyl-1-thio-D-glycerate + phosphate | cytosol | - | ICC_RS12585 or WP_016081801.1 or ICC_RS16590 | -
Sulfoacetaldehyde acetyltransferase | phosphate + Sulfoacetaldehyde -> Acetyl phosphate + H+ + Sulfite | cytosol | 2.3.3.15 | ICC_RS16040 | -
FMN-dependent monooxygenase taurine | Reduced FMN + O2 + Taurine -> Aminoacetaldehyde + FMN + H2O + H+ + Sulfite | cytosol | - | ICC_RS13010 | -
AMP,sulfite:thioredoxin-disulfide oxidoreductase(adenosine-5-phosphosulfate-forming) | H2O + Phosphoadenosine phosphosulfate + Reduced thioredoxin -> AMP + 2 H+ + phosphate + Sulfite + Oxidized thioredoxin | cytosol | 1.8.4.10 | ICC_RS20375 and ICC_RS20375 | -
Thioredoxin reductase (EC 1.8.1.9) | H+ + NADPH + Oxidized thioredoxin <-> NADP+ + Reduced thioredoxin | cytosol | 1.8.1.9 | ICC_RS03115 or ICC_RS02105 or ICC_RS29180 or WP_016082273.1 or ICC_RS20015 | -

Genes: ICC_RS06360, ICC_RS32545, WP_001201921.1, WP_016080280.1, ICC_RS03215, WP_016082964.1, 1053170.3.4198_12.peg, ICC_RS20360, WP_000924420.1, WP_000633711.1, WP_001288078.1, ICC_RS12585, WP_016081801.1, ICC_RS16590, ICC_RS20375, ICC_RS16040, 1053170.3.794_15.peg, ICC_RS13010, ICC_RS03115, ICC_RS02105, ICC_RS29180, WP_016082273.1, ICC_RS20015, ICC_RS05505, ICC_RS05680, WP_001020767.1, WP_016080188.1

Subsystem: Sulfur metabolism